A KEGG organism pathway
Organism: Shewanella chilikensis (Prokaryotes > Bacteria > other Gammaproteobacteria > Shewanella) (part 7 of 8)
Derived from the reference map by orthology, which does not show that the pathway is active here.

[Further reactions]
2-Oxobutanoate <=> Propanoyl-CoA. 2-Oxobutanoate + CoA <=> Propanoyl-CoA + Formate (R06987, EC 2.3.1.54). Catalysed by formate C-acetyltransferase: pflB.
2-Oxobutanoate <=> 2-(alpha-Hydroxypropyl)thiamine diphosphate. 2-Oxobutanoate + Thiamin diphosphate <=> 2-(alpha-Hydroxypropyl)thiamine diphosphate + CO2 (R10996, EC 1.2.4.4). Catalysed by 2-oxoisovalerate dehydrogenase E1 component subunit alpha: GII14_11810; 2-oxoisovalerate dehydrogenase E1 component subunit beta: GII14_11805.
2-(alpha-Hydroxypropyl)thiamine diphosphate <=> Enzyme N6-(S-propyldihydrolipoyl)lysine. 2-(alpha-Hydroxypropyl)thiamine diphosphate + Enzyme N6-(lipoyl)lysine <=> Enzyme N6-(S-propyldihydrolipoyl)lysine + Thiamin diphosphate (R10997, EC 1.2.4.4). Catalysed by 2-oxoisovalerate dehydrogenase E1 component subunit alpha: GII14_11810; 2-oxoisovalerate dehydrogenase E1 component subunit beta: GII14_11805.
(S)-3-Methyl-2-oxopentanoic acid <=> L-Isoleucine. L-Isoleucine + NAD+ + H2O <=> (S)-3-Methyl-2-oxopentanoic acid + Ammonia + NADH + H+ (R02196, EC 1.4.1.9). Catalysed by leucine dehydrogenase: GII14_09635.
(S)-3-Methyl-2-oxopentanoic acid <=> [Dihydrolipoyllysine-residue (2-methylpropanoyl)transferase] S-(2-methylbutanoyl)dihydrolipoyllysine. (S)-3-Methyl-2-oxopentanoic acid + Enzyme N6-(lipoyl)lysine <=> [Dihydrolipoyllysine-residue (2-methylpropanoyl)transferase] S-(2-methylbutanoyl)dihydrolipoyllysine + CO2 (R04225, EC 1.2.4.4). Catalysed by 2-oxoisovalerate dehydrogenase E1 component subunit alpha: GII14_11810; 2-oxoisovalerate dehydrogenase E1 component subunit beta: GII14_11805.
(S)-2-Methylbutanoyl-CoA <=> [Dihydrolipoyllysine-residue (2-methylpropanoyl)transferase] S-(2-methylbutanoyl)dihydrolipoyllysine. (S)-2-Methylbutanoyl-CoA + Enzyme N6-(dihydrolipoyl)lysine <=> CoA + [Dihydrolipoyllysine-residue (2-methylpropanoyl)transferase] S-(2-methylbutanoyl)dihydrolipoyllysine (R03174, EC 2.3.1.168). Catalysed by 2-oxoisovalerate dehydrogenase E2 component (dihydrolipoyl transacylase): GII14_11800.
D-Fructose <=> D-Fructose 6-phosphate. ATP + D-Fructose <=> ADP + D-Fructose 6-phosphate (R00760, EC 2.7.1.4). Catalysed by fructokinase: GII14_14860.
D-Fructose 1-phosphate <=> Glycerone phosphate. D-Fructose 1-phosphate <=> Glycerone phosphate + D-Glyceraldehyde (R02568, EC 4.1.2.13). Catalysed by fructose-bisphosphate aldolase, class II: GII14_17485.
alpha-D-Glucose <=> beta-D-Glucose (R01602, EC 5.1.3.3). Catalysed by aldose 1-epimerase: GII14_02455.
alpha-D-Glucose 6-phosphate <=> alpha-D-Glucose. Protein N(pi)-phospho-L-histidine + D-Glucose <=> Protein histidine + alpha-D-Glucose 6-phosphate (R02738, EC 2.7.1.199). Catalysed by sugar PTS system EIIA component: GII14_12335; glucose PTS system EIICB or EIICBA component: GII14_15485.
CTP <=> CMP. CTP + H2O <=> CMP + Diphosphate (R00515, EC 3.6.1.9, 3.6.1.-). Catalysed by nucleoside triphosphate diphosphatase: mazG; nucleoside triphosphate pyrophosphatase: GII14_19280.
CMP <=> Cytosine. CMP + H2O <=> Cytosine + D-Ribose 5-phosphate (R00510, EC 3.2.2.10). Catalysed by pyrimidine/purine-5'-nucleotide nucleosidase: GII14_07125.
CMP <=> Cytidine. CMP + H2O <=> Cytidine + Orthophosphate (R00511, EC 3.1.3.5, 3.1.3.-). Catalysed by 5'-nucleotidase: GII14_08400; 5'-nucleotidase: GII14_12630; 5'/3'-nucleotidase: surE; pyrimidine 5'-nucleotidase: GII14_20275; 5'-nucleotidase / UDP-sugar diphosphatase: ushA.
Cytidine <=> Uridine. Cytidine + H2O <=> Uridine + Ammonia (R01878, EC 3.5.4.5). Catalysed by cytidine deaminase: cdd (GII14_12515).
Uridine <=> Uracil. Uridine + H2O <=> Uracil + D-Ribose (R01080, EC 3.2.2.3, 3.2.2.8). Catalysed by pyrimidine-specific ribonucleoside hydrolase: rihA (GII14_17805).
Uracil <=> Pseudouridine 5'-phosphate. Uracil + D-Ribose 5-phosphate <=> Pseudouridine 5'-phosphate + H2O (R01055, EC 4.2.1.70). Catalysed by pseudouridylate synthase: GII14_12250.
Cytidine <=> Cytosine. Cytidine + H2O <=> Cytosine + D-Ribose (R02137, EC 3.2.2.8). Catalysed by pyrimidine-specific ribonucleoside hydrolase: rihA.
CMP <=> Cytidine. ATP + Cytidine <=> ADP + CMP (R00513, EC 2.7.1.48). Catalysed by uridine kinase: GII14_13155.
CMP <=> Cytidine. UTP + Cytidine <=> UDP + CMP (R00516). Catalysed by uridine kinase: GII14_13155.
CMP <=> Cytidine. GTP + Cytidine <=> GDP + CMP (R00517, EC 2.7.1.48). Catalysed by uridine kinase: GII14_13155.
CMP <=> Cytidine. dATP + Cytidine <=> dADP + CMP (R01548). Catalysed by uridine kinase: GII14_13155.
CMP <=> Cytidine. dGTP + Cytidine <=> dGDP + CMP (R02091). Catalysed by uridine kinase: GII14_13155.
CMP <=> Cytidine. dCTP + Cytidine <=> dCDP + CMP (R02371). Catalysed by uridine kinase: GII14_13155.
CMP <=> Cytidine. dUTP + Cytidine <=> dUDP + CMP (R02372). Catalysed by uridine kinase: GII14_13155.
CDP <=> CMP. ATP + CMP <=> ADP + CDP (R00512, EC 2.7.4.25). Catalysed by CMP/dCMP kinase: GII14_11625.
dCTP <=> dUTP. dCTP + H2O <=> dUTP + Ammonia (R02325, EC 3.5.4.13). Catalysed by dCTP deaminase: GII14_13150.
dUDP <=> dUMP. ATP + dUMP <=> ADP + dUDP (R02098, EC 2.7.4.9). Catalysed by dTMP kinase: GII14_13135.
dUTP <=> UTP. UTP + Formate <=> dUTP + CO2 + H2O (R11635, EC 1.1.98.6). Catalysed by ribonucleoside-triphosphate reductase (formate): nrdD.
CTP <=> dCTP. CTP + Formate <=> dCTP + CO2 + H2O (R11636, EC 1.1.98.6). Catalysed by ribonucleoside-triphosphate reductase (formate): nrdD.
L-Lysine <=> (3S)-3,6-Diaminohexanoate (R00461, EC 5.4.3.2). Catalysed by lysine 2,3-aminomutase: GII14_15635.
Glutaconyl-1-CoA <=> Crotonoyl-CoA. Glutaconyl-1-CoA <=> Crotonoyl-CoA + CO2 (R03028, EC 1.3.8.6, 7.2.4.5). Catalysed by carboxybiotin decarboxylase: GII14_07240.
L-Serine <=> Dehydroalanine. L-Serine <=> Dehydroalanine + H2O (R00590, EC 4.3.1.17). Catalysed by L-serine dehydratase: GII14_08200, GII14_17550.
L-Serine <=> 5,10-Methylenetetrahydromethanopterin. L-Serine + 5,6,7,8-Tetrahydromethanopterin <=> 5,10-Methylenetetrahydromethanopterin + Glycine + H2O (R09099, EC 2.1.2.1). Catalysed by glycine hydroxymethyltransferase: GII14_06905.
N-Acetyl-D-glucosamine <=> N-Acetyl-alpha-D-glucosamine 1-phosphate. N-Acetyl-D-glucosamine + ATP <=> N-Acetyl-alpha-D-glucosamine 1-phosphate + ADP (R08968, EC 2.7.1.162, 2.7.1.-). Catalysed by N-acetylmuramate 1-kinase: GII14_16990.
Chitobiose <=> N-Acetyl-D-glucosamine. Chitobiose + H2O <=> 2 N-Acetyl-D-glucosamine (R00022, EC 3.2.1.52). Catalysed by beta-N-acetylhexosaminidase: nagZ (GII14_08205); hexosaminidase: GII14_06315.
Uroporphyrinogen I <=> Coproporphyrinogen I. Uroporphyrinogen I <=> Coproporphyrinogen I + 4 CO2 (R04972, EC 4.1.1.37). Catalysed by uroporphyrinogen decarboxylase: hemE.
Heme <=> Heme O. Heme + H2O + trans,trans-Farnesyl diphosphate <=> Heme O + Diphosphate (R07411, EC 2.5.1.141). Catalysed by heme o synthase: GII14_21065.
Heme O <=> Heme A. Heme O + H2O + 2 Acceptor <=> Heme A + 2 Reduced acceptor (R07412, EC 1.17.99.9). Catalysed by heme a synthase: GII14_21070.
Hydroxyproline <=> L-1-Pyrroline-3-hydroxy-5-carboxylate. Hydroxyproline + NAD+ <=> L-1-Pyrroline-3-hydroxy-5-carboxylate + NADH + H+ (R03291, EC 1.5.1.2). Catalysed by pyrroline-5-carboxylate reductase: GII14_16075.
Hydroxyproline <=> L-1-Pyrroline-3-hydroxy-5-carboxylate. Hydroxyproline + NADP+ <=> L-1-Pyrroline-3-hydroxy-5-carboxylate + NADPH + H+ (R03293, EC 1.5.1.2). Catalysed by pyrroline-5-carboxylate reductase: GII14_16075.
alpha-D-Ribose 1-phosphate <=> D-Ribose 5-phosphate (R01057, EC 5.4.2.2, 5.4.2.7). Catalysed by phosphoglucomutase: GII14_11825; phosphopentomutase: GII14_06230.
UMP <=> UTP. UTP + H2O <=> UMP + Diphosphate (R00662, EC 3.6.1.9, 3.6.1.-). Catalysed by nucleoside triphosphate diphosphatase: mazG; nucleoside triphosphate pyrophosphatase: GII14_19280; UTP pyrophosphatase: GII14_09220.
UMP <=> Uridine. UMP + H2O <=> Uridine + Orthophosphate (R00963, EC 3.1.3.5, 3.1.3.-). Catalysed by 5'-nucleotidase: GII14_08400; 5'-nucleotidase: GII14_12630; 5'/3'-nucleotidase: surE; pyrimidine 5'-nucleotidase: GII14_20275; 5'-nucleotidase / UDP-sugar diphosphatase: ushA.
UMP <=> Uracil. UMP + Diphosphate <=> Uracil + 5-Phospho-alpha-D-ribose 1-diphosphate (R00966, EC 2.4.2.9). Catalysed by uracil phosphoribosyltransferase: GII14_12615.
UMP <=> Uridine. UTP + Uridine <=> UDP + UMP (R00967). Catalysed by uridine kinase: GII14_13155.
UMP <=> Uridine. GTP + Uridine <=> GDP + UMP (R00968, EC 2.7.1.48). Catalysed by uridine kinase: GII14_13155.
UMP <=> Uridine. ITP + Uridine <=> IDP + UMP (R00970). Catalysed by uridine kinase: GII14_13155.
UMP <=> Uridine. dGTP + Uridine <=> dGDP + UMP (R01880). Catalysed by uridine kinase: GII14_13155.
UMP <=> Uridine. dTTP + Uridine <=> dTDP + UMP (R02097). Catalysed by uridine kinase: GII14_13155.
UMP <=> Uridine. dCTP + Uridine <=> dCDP + UMP (R02327). Catalysed by uridine kinase: GII14_13155.
UMP <=> Uridine. dUTP + Uridine <=> dUDP + UMP (R02332). Catalysed by uridine kinase: GII14_13155.
UMP <=> Uracil. UMP + H2O <=> Uracil + D-Ribose 5-phosphate (R12955, EC 3.2.2.10). Catalysed by pyrimidine/purine-5'-nucleotide nucleosidase: GII14_07125.
Riboflavin <=> FMN. FMN + H2O <=> Riboflavin + Orthophosphate (R00548, EC 3.1.3.102). Catalysed by FMN hydrolase / 5-amino-6-(5-phospho-D-ribitylamino)uracil phosphatase: GII14_19615.
Thiamin diphosphate <=> Thiamin monophosphate. Thiamin diphosphate + H2O <=> Thiamin monophosphate + Orthophosphate (R00615, EC 3.6.1.-). Catalysed by ribosome biogenesis GTPase / thiamine phosphate phosphatase: rsgA.
Thiamin diphosphate <=> Thiamin triphosphate. Thiamin diphosphate + ADP <=> Thiamin triphosphate + AMP (R11319, EC 2.7.4.3). Catalysed by adenylate kinase: GII14_14350.
Inositol 1-phosphate <=> myo-Inositol. Inositol 1-phosphate + H2O <=> myo-Inositol + Orthophosphate (R01185, EC 3.1.3.25). Catalysed by myo-inositol-1(or 4)-monophosphatase: suhB.
2-Polyprenyl-6-methoxyphenol <=> 2-Polyprenyl-6-methoxy-1,4-benzoquinone. 2-Polyprenyl-6-methoxyphenol + Oxygen <=> 2-Polyprenyl-6-methoxy-1,4-benzoquinone + H2O (R08773, EC 1.14.13.-). Catalysed by 2-octaprenyl-6-methoxyphenol hydroxylase: ubiH.
2-Polyprenyl-6-methoxy-1,4-benzoquinone <=> 2-Polyprenyl-3-methyl-6-methoxy-1,4-benzoquinone. 2-Polyprenyl-6-methoxy-1,4-benzoquinone + S-Adenosyl-L-methionine <=> 2-Polyprenyl-3-methyl-6-methoxy-1,4-benzoquinone + S-Adenosyl-L-homocysteine (R08774). Catalysed by demethylmenaquinone methyltransferase / 2-methoxy-6-polyprenyl-1,4-benzoquinol methylase: ubiE.
2-Polyprenyl-3-methyl-6-methoxy-1,4-benzoquinone <=> 2-Polyprenyl-3-methyl-5-hydroxy-6-methoxy-1,4-benzoquinone. 2-Polyprenyl-3-methyl-6-methoxy-1,4-benzoquinone + Reduced acceptor + Oxygen <=> 2-Polyprenyl-3-methyl-5-hydroxy-6-methoxy-1,4-benzoquinone + Acceptor + H2O (R08775, EC 1.14.13.-). Catalysed by 3-demethoxyubiquinol 3-hydroxylase: GII14_04640.
Links Ubiquinol and Ubiquinone. 2 Ubiquinol + Oxygen + 4 H+ <=> 2 Ubiquinone + 2 H2O + 4 H+ (R11325, EC 7.1.1.7). Catalysed by cytochrome bd ubiquinol oxidase subunit I: GII14_08980, GII14_17475; cytochrome bd ubiquinol oxidase subunit II: cydB (GII14_08985), cydB (GII14_17470).
meso-2,6-Diaminoheptanedioate <=> UDP-N-acetylmuramoyl-L-alanyl-gamma-D-glutamyl-meso-2,6-diaminopimelate. ATP + UDP-N-acetylmuramoyl-L-alanyl-D-glutamate + meso-2,6-Diaminoheptanedioate <=> ADP + Orthophosphate + UDP-N-acetylmuramoyl-L-alanyl-gamma-D-glutamyl-meso-2,6-diaminopimelate (R02788, EC 6.3.2.13). Catalysed by UDP-N-acetylmuramoyl-L-alanyl-D-glutamate--2,6-diaminopimelate ligase: murE (GII14_01880).
UDP-N-acetylmuramoyl-L-alanyl-gamma-D-glutamyl-meso-2,6-diaminopimelate <=> UDP-N-acetylmuramoyl-L-alanyl-D-glutamyl-6-carboxy-L-lysyl-D-alanyl-D-alanine. ATP + UDP-N-acetylmuramoyl-L-alanyl-gamma-D-glutamyl-meso-2,6-diaminopimelate + D-Alanyl-D-alanine <=> ADP + Orthophosphate + UDP-N-acetylmuramoyl-L-alanyl-D-glutamyl-6-carboxy-L-lysyl-D-alanyl-D-alanine (R04617, EC 6.3.2.10). Catalysed by UDP-N-acetylmuramoyl-tripeptide--D-alanyl-D-alanine ligase: murF (GII14_01885).
UDP-N-acetylmuramoyl-L-alanyl-D-glutamyl-6-carboxy-L-lysyl-D-alanyl-D-alanine <=> Undecaprenyl-diphospho-N-acetylmuramoyl-L-alanyl-D-glutamyl-meso-2,6-diaminopimeloyl-D-alanyl-D-alanine. UDP-N-acetylmuramoyl-L-alanyl-D-glutamyl-6-carboxy-L-lysyl-D-alanyl-D-alanine + di-trans,poly-cis-Undecaprenyl phosphate <=> UMP + Undecaprenyl-diphospho-N-acetylmuramoyl-L-alanyl-D-glutamyl-meso-2,6-diaminopimeloyl-D-alanyl-D-alanine (R05630, EC 2.7.8.13). Catalysed by phospho-N-acetylmuramoyl-pentapeptide-transferase: mraY (GII14_01890).
Undecaprenyl-diphospho-N-acetylmuramoyl-L-alanyl-D-glutamyl-meso-2,6-diaminopimeloyl-D-alanyl-D-alanine <=> Undecaprenyl-diphospho-N-acetylmuramoyl-(N-acetylglucosamine)-L-alanyl-D-glutamyl-meso-2,6-diaminopimeloyl-D-alanyl-D-alanine. Undecaprenyl-diphospho-N-acetylmuramoyl-L-alanyl-D-glutamyl-meso-2,6-diaminopimeloyl-D-alanyl-D-alanine + UDP-N-acetyl-alpha-D-glucosamine <=> Undecaprenyl-diphospho-N-acetylmuramoyl-(N-acetylglucosamine)-L-alanyl-D-glutamyl-meso-2,6-diaminopimeloyl-D-alanyl-D-alanine + UDP (R05032, EC 2.4.1.227). Catalysed by UDP-N-acetylglucosamine--N-acetylmuramyl-(pentapeptide) pyrophosphoryl-undecaprenol N-acetylglucosamine transferase: murG (GII14_01905).
UDP-glucose <=> D-Glucose 1-phosphate. UDP-glucose + H2O <=> UMP + D-Glucose 1-phosphate (R00287, EC 3.6.1.9). Catalysed by nucleoside triphosphate diphosphatase: mazG.
O-Succinyl-L-homoserine <=> 2-Oxobutanoate. O-Succinyl-L-homoserine + H2O <=> 2-Oxobutanoate + Succinate + Ammonia (R00999, EC 2.5.1.48). Catalysed by cystathionine gamma-synthase: metB.
O-Succinyl-L-homoserine <=> L-Homocysteine. O-Succinyl-L-homoserine + Hydrogen sulfide <=> L-Homocysteine + Succinate (R01288, EC 2.5.1.48). Catalysed by cystathionine gamma-synthase: metB.
L-Formylkynurenine <=> Formylanthranilate. L-Formylkynurenine + H2O <=> Formylanthranilate + L-Alanine (R03936, EC 3.7.1.3). Catalysed by kynureninase: GII14_16035.
Anthranilate <=> L-Kynurenine. L-Kynurenine + H2O <=> Anthranilate + L-Alanine (R00987, EC 3.7.1.3). Catalysed by kynureninase: GII14_16035.
3-Hydroxyanthranilate <=> Cinnavalininate. 2 3-Hydroxyanthranilate + 4 Oxygen <=> Cinnavalininate + 2 Superoxide + 2 Hydrogen peroxide + 2 H+ (R02670, EC 1.11.1.21, 1.11.1.6). Catalysed by catalase: GII14_02545, GII14_08170, GII14_17840; catalase-peroxidase: katG.
Nicotinate D-ribonucleotide <=> Deamino-NAD+. Deamino-NAD+ + H2O <=> AMP + Nicotinate D-ribonucleotide (R03004, EC 3.6.1.9). Catalysed by nucleoside triphosphate diphosphatase: mazG.
Nicotinate D-ribonucleotide <=> Nicotinate D-ribonucleoside. Nicotinate D-ribonucleotide + H2O <=> Nicotinate D-ribonucleoside + Orthophosphate (R03346, EC 3.1.3.5). Catalysed by 5'-nucleotidase: GII14_08400; 5'-nucleotidase: GII14_12630; 5'/3'-nucleotidase: surE; 5'-nucleotidase / UDP-sugar diphosphatase: ushA.
Nicotinate D-ribonucleoside <=> Nicotinate. Nicotinate D-ribonucleoside + Orthophosphate <=> Nicotinate + alpha-D-Ribose 1-phosphate + H+ (R02295, EC 2.4.2.1). Catalysed by purine-nucleoside phosphorylase: deoD.
NAD+ <=> NADP+. ATP + NAD+ <=> ADP + NADP+ (R00104, EC 2.7.1.23). Catalysed by NAD+ kinase: nadK (GII14_07000).
NAD+ <=> Nicotinamide. NAD+ + Histone N6-acetyl-L-lysine + H2O <=> Nicotinamide + Histone-L-lysine + O-Acetyl-ADP-ribose + H+ (R10633, EC 2.3.1.286). Catalysed by NAD-dependent protein deacetylase/lipoamidase: cobB (GII14_08725).
NAD+ <=> Nicotinamide. NAD+ + Protein N6-acetyl-L-lysine + H2O <=> Nicotinamide + Protein lysine + O-Acetyl-ADP-ribose + H+ (R10634, EC 2.3.1.286). Catalysed by NAD-dependent protein deacetylase/lipoamidase: cobB.
NAD+ <=> NADP+. NADPH + NAD+ + H+ <=> NADP+ + NADH + H+ (R13176, EC 7.1.1.1). Catalysed by proton-translocating NAD(P)+ transhydrogenase subunit alpha: pntA (GII14_17260); proton-translocating NAD(P)+ transhydrogenase subunit beta: pntB (GII14_17265).
dGDP <=> dGTP. dGTP + Pyruvate <=> dGDP + Phosphoenolpyruvate (R01858, EC 2.7.1.40). Catalysed by pyruvate kinase: pyk.
dGDP <=> dGMP. ATP + dGMP <=> ADP + dGDP (R02090, EC 2.7.4.8). Catalysed by guanylate kinase: GII14_20300.
dCDP <=> dCMP. ATP + dCMP <=> ADP + dCDP (R01665, EC 2.7.4.25). Catalysed by CMP/dCMP kinase: GII14_11625.
4-Methyl-2-oxopentanoate <=> L-Leucine. L-Leucine + H2O + NAD+ <=> 4-Methyl-2-oxopentanoate + Ammonia + NADH + H+ (R01088, EC 1.4.1.9). Catalysed by leucine dehydrogenase: GII14_09635.
Links Enzyme N6-(lipoyl)lysine + 4-Methyl-2-oxopentanoate and [Dihydrolipoyllysine-residue (2-methylpropanoyl)transferase] S-(3-methylbutanoyl)dihydrolipoyllysine. 4-Methyl-2-oxopentanoate + Enzyme N6-(lipoyl)lysine <=> [Dihydrolipoyllysine-residue (2-methylpropanoyl)transferase] S-(3-methylbutanoyl)dihydrolipoyllysine + CO2 (R01702, EC 1.2.4.4). Catalysed by 2-oxoisovalerate dehydrogenase E1 component subunit alpha: GII14_11810; 2-oxoisovalerate dehydrogenase E1 component subunit beta: GII14_11805.
L-Alanine <=> Pyruvate. L-Alanine + NAD+ + H2O <=> Pyruvate + Ammonia + NADH + H+ (R00396, EC 1.4.1.1). Catalysed by alanine dehydrogenase: ald (GII14_11555).
L-Alanine <=> D-Alanine (R00401, EC 5.1.1.1). Catalysed by alanine racemase: alr (GII14_03285).
Formate <=> CO2. Formate + NAD+ <=> H+ + CO2 + NADH (R00519, EC 1.17.1.9). Catalysed by formate dehydrogenase major subunit: GII14_18055, GII14_21400, GII14_21420; formate dehydrogenase iron-sulfur subunit: fdxH (GII14_02395), GII14_21395, GII14_21415; formate dehydrogenase subunit gamma: GII14_01490, GII14_02400, GII14_19205, GII14_21390, GII14_21410.
Indole <=> L-Tryptophan. L-Serine + Indole <=> L-Tryptophan + H2O (R00674, EC 4.2.1.20). Catalysed by tryptophan synthase alpha chain: trpA; tryptophan synthase beta chain: trpB.
Pyridoxal phosphate <=> Pyridoxamine phosphate. Pyridoxamine phosphate + H2O + Oxygen <=> Pyridoxal phosphate + Ammonia + Hydrogen peroxide (R00277, EC 1.4.3.5). Catalysed by pyridoxamine 5'-phosphate oxidase: pdxH.
O-Phospho-L-serine <=> L-Cysteine. O-Phospho-L-serine + Hydrogen sulfide <=> L-Cysteine + Orthophosphate (R07274, EC 2.5.1.47). Catalysed by cysteine synthase: cysK.
Thymine <=> Thymidine. Thymidine + Orthophosphate <=> Thymine + 2-Deoxy-D-ribose 1-phosphate (R01570, EC 2.4.2.4). Catalysed by thymidine phosphorylase: deoA (GII14_06225).
Thymidine <=> dTMP. ATP + Thymidine <=> ADP + dTMP (R01567, EC 2.7.1.21). Catalysed by thymidine kinase: GII14_15270.
dTTP <=> dTMP. dTTP + H2O <=> dTMP + Diphosphate (R11323, EC 3.6.1.9, 3.6.1.-). Catalysed by nucleoside triphosphate diphosphatase: mazG; nucleoside triphosphate pyrophosphatase: GII14_19280.
dTMP <=> Thymine. dTMP + H2O <=> Thymine + 2-Deoxy-D-ribose 1-phosphate (R12956, EC 3.2.2.10). Catalysed by pyrimidine/purine-5'-nucleotide nucleosidase: GII14_07125.
Thymidine <=> dTMP. dTMP + H2O <=> Thymidine + Orthophosphate (R01569, EC 3.1.3.5, 3.1.3.89, 3.1.3.-). Catalysed by 5'-nucleotidase: GII14_08400; 5'-nucleotidase: GII14_12630; 5'/3'-nucleotidase: surE; 5'-deoxynucleotidase: GII14_11065; pyrimidine 5'-nucleotidase: GII14_20275; 5'-nucleotidase / UDP-sugar diphosphatase: ushA.
Coenzyme F420 <=> Coenzyme F420-3. ATP + Coenzyme F420 + L-Glutamate <=> ADP + Coenzyme F420-3 + Orthophosphate (R09401, EC 6.3.2.32). Catalysed by gamma-F420-2:alpha-L-glutamate ligase: GII14_12750.
7,8-Diaminononanoate <=> 8-Amino-7-(carboxyamino)nonanoate. 7,8-Diaminononanoate + CO2 <=> 8-Amino-7-(carboxyamino)nonanoate (R12933, EC 6.3.3.3). Catalysed by dethiobiotin synthetase: bioD.
3-Hydroxypimeloyl-CoA <=> 3-Oxopimeloyl-CoA. 3-Hydroxypimeloyl-CoA + NAD+ <=> 3-Oxopimeloyl-CoA + NADH + H+ (R05305, EC 1.1.1.35). Catalysed by 3-hydroxyacyl-CoA dehydrogenase / enoyl-CoA hydratase / 3-hydroxybutyryl-CoA epimerase: fadJ; 3-hydroxyacyl-CoA dehydrogenase / enoyl-CoA hydratase / 3-hydroxybutyryl-CoA epimerase / enoyl-CoA isomerase: fadB.
3-Oxopimeloyl-CoA <=> Glutaryl-CoA. 3-Oxopimeloyl-CoA + CoA <=> Glutaryl-CoA + Acetyl-CoA (R05586, EC 2.3.1.16). Catalysed by acetyl-CoA acyltransferase: fadA, fadI.
Biotin <=> Biotinyl-5'-AMP. ATP + Biotin <=> Diphosphate + Biotinyl-5'-AMP (R01074, EC 6.3.4.15). Catalysed by BirA family transcriptional regulator, biotin operon repressor / biotin---[acetyl-CoA-carboxylase] ligase: birA (GII14_00945).
Biotinyl-5'-AMP <=> Holo-[carboxylase]. Biotinyl-5'-AMP + Apo-[carboxylase] <=> AMP + Holo-[carboxylase] (R05145, EC 6.3.4.15). Catalysed by BirA family transcriptional regulator, biotin operon repressor / biotin---[acetyl-CoA-carboxylase] ligase: birA.
Urea <=> HCO3-. Urea + 2 H2O <=> HCO3- + 2 Ammonia (R13420, EC 3.5.1.5). Catalysed by urease subunit alpha: ureC (GII14_02195); urease subunit beta: GII14_02200; urease subunit gamma: ureA (GII14_02205).
HCO3- <=> CO2. HCO3- + H+ <=> CO2 + H2O (R10092, EC 4.2.1.1). Catalysed by carbonic anhydrase: GII14_12405.
Maltose <=> D-Glucose. Amylose + n D-Glucose <=> n Maltose (R05196, EC 2.4.1.25). Catalysed by 4-alpha-glucanotransferase: malQ.
Tetrahydrobiopterin <=> 4a-Hydroxytetrahydrobiopterin. L-Phenylalanine + Tetrahydrobiopterin + Oxygen <=> L-Tyrosine + 4a-Hydroxytetrahydrobiopterin (R07211, EC 1.14.16.1). Catalysed by phenylalanine-4-hydroxylase: GII14_14815.
4a-Hydroxytetrahydrobiopterin <=> Dihydrobiopterin. 4a-Hydroxytetrahydrobiopterin <=> Dihydrobiopterin + H2O (R04734, EC 4.2.1.96). Catalysed by 4a-hydroxytetrahydrobiopterin dehydratase: GII14_14810.
Tetrahydrobiopterin <=> 7,8-Dihydrobiopterin. Tetrahydrobiopterin + NADP+ <=> 7,8-Dihydrobiopterin + NADPH + H+ (R11765, EC 1.5.1.3). Catalysed by dihydrofolate reductase: folA.
Reduced FMN <=> Dimethylbenzimidazole. Reduced FMN + Oxygen <=> Dimethylbenzimidazole + D-Erythrose 4-phosphate + H2O (R09083, EC 1.13.11.79). Catalysed by 5,6-dimethylbenzimidazole synthase: bluB (GII14_10995).
Reduced FMN <=> Prenylated FMNH2. Dimethylallyl phosphate + Reduced FMN <=> Prenylated FMNH2 + Orthophosphate (R11225, EC 2.5.1.129). Catalysed by flavin prenyltransferase: GII14_17360.
S-(Hydroxymethyl)glutathione <=> S-Formylglutathione. S-(Hydroxymethyl)glutathione + NAD+ <=> S-Formylglutathione + NADH + H+ (R06983, EC 1.1.1.284). Catalysed by S-(hydroxymethyl)glutathione dehydrogenase / alcohol dehydrogenase: GII14_09575.
S-Formylglutathione <=> Formate. S-Formylglutathione + H2O <=> Formate + Glutathione (R00527, EC 3.1.2.12). Catalysed by S-formylglutathione hydrolase: fghA (GII14_09580).
Trimethylamine <=> Trimethylamine N-oxide. Trimethylamine + 2 Ferricytochrome c + H2O <=> Trimethylamine N-oxide + 2 Ferrocytochrome c + 2 H+ (R02560, EC 1.7.2.3). Catalysed by trimethylamine-N-oxide reductase (cytochrome c): torA (GII14_06290).
Molybdoenzyme molybdenum cofactor <=> Guanylyl molybdenum cofactor. Molybdoenzyme molybdenum cofactor + GTP <=> Guanylyl molybdenum cofactor + Diphosphate (R11581, EC 2.7.7.77). Catalysed by molybdenum cofactor guanylyltransferase: mobA (GII14_00520).
Molybdoenzyme molybdenum cofactor <=> Cytidylyl molybdenum cofactor. Molybdoenzyme molybdenum cofactor + CTP <=> Cytidylyl molybdenum cofactor + Diphosphate (R11582, EC 2.7.7.76). Catalysed by molybdenum cofactor cytidylyltransferase: GII14_20515.
Acrylic acid <=> Propanoate (R13556, EC 1.3.-.-). Catalysed by acrylate reductase flavoprotein subunit: GII14_13700, GII14_20670; acrylate reductase cytochrome subunit: GII14_13690, GII14_20665.
Propanoate <=> Propanoyl-CoA. ATP + Propanoate + CoA <=> AMP + Diphosphate + Propanoyl-CoA (R00925, EC 6.2.1.1, 6.2.1.17). Catalysed by acetyl-CoA synthetase: acs; propionyl-CoA synthetase: GII14_15060.
Propanoate <=> Propanoyl phosphate. ATP + Propanoate <=> ADP + Propanoyl phosphate (R01353, EC 2.7.2.1). Catalysed by acetate kinase: GII14_13640.
D-Galactosamine 6-phosphate <=> D-Tagatose 6-phosphate. D-Galactosamine 6-phosphate + H2O <=> D-Tagatose 6-phosphate + Ammonia (R08365, EC 3.5.99.-). Catalysed by D-galactosamine 6-phosphate deaminase/isomerase: GII14_13790.
D-Tagatose 1,6-bisphosphate <=> D-Glyceraldehyde 3-phosphate. D-Tagatose 1,6-bisphosphate <=> Glycerone phosphate + D-Glyceraldehyde 3-phosphate (R01069, EC 4.1.2.40). Catalysed by D-tagatose-1,6-bisphosphate aldolase subunit GatZ/KbaZ: GII14_13795.
myo-Inositol 4-phosphate <=> myo-Inositol. myo-Inositol 4-phosphate + H2O <=> myo-Inositol + Orthophosphate (R01186, EC 3.1.3.25). Catalysed by myo-inositol-1(or 4)-monophosphatase: suhB.
Glycerone <=> Glycerol. Glycerol + NAD+ <=> Glycerone + NADH + H+ (R01034, EC 1.1.1.6). Catalysed by glycerol dehydrogenase: GII14_15245.
Putrescine <=> N-Acetylputrescine. Acetyl-CoA + Putrescine <=> CoA + N-Acetylputrescine (R01154, EC 2.3.1.57). Catalysed by diamine N-acetyltransferase: speG (GII14_00105).
Putrescine <=> 4-Aminobutyraldehyde. Putrescine + Pyruvate <=> 4-Aminobutyraldehyde + L-Alanine (R08714, EC 2.6.1.113). Catalysed by putrescine---pyruvate transaminase: GII14_16550.
3,4-Dihydroxymandelaldehyde <=> 3,4-Dihydroxyphenylethyleneglycol. 3,4-Dihydroxyphenylethyleneglycol + NAD+ <=> 3,4-Dihydroxymandelaldehyde + NADH + H+ (R04880, EC 1.1.1.1). Catalysed by S-(hydroxymethyl)glutathione dehydrogenase / alcohol dehydrogenase: GII14_09575; acetaldehyde dehydrogenase / alcohol dehydrogenase: adhE; alcohol dehydrogenase: yiaY (GII14_15650).
L-Glutamate 5-semialdehyde <=> L-Glutamate. L-Glutamate 5-semialdehyde + NAD+ + H2O <=> L-Glutamate + NADH + H+ (R00245, EC 1.2.1.88). Catalysed by RHH-type transcriptional regulator, proline utilization regulon repressor / proline dehydrogenase / delta 1-pyrroline-5-carboxylate dehydrogenase: putA.
3'-Phosphoadenylyl sulfate <=> Adenylyl sulfate. 3'-Phosphoadenylyl sulfate + H2O <=> Adenylyl sulfate + Orthophosphate (R00508, EC 3.1.3.7). Catalysed by 3'(2'), 5'-bisphosphate nucleotidase: cysQ (GII14_14865), cysQ (GII14_21250).
sn-Glycerol 3-phosphate <=> Glycerone phosphate. sn-Glycerol 3-phosphate + NAD+ <=> Glycerone phosphate + NADH + H+ (R00842, EC 1.1.1.94). Catalysed by glycerol-3-phosphate dehydrogenase (NAD(P)+): gpsA (GII14_00245).
sn-Glycerol 3-phosphate <=> Glycerone phosphate. sn-Glycerol 3-phosphate + NADP+ <=> Glycerone phosphate + NADPH + H+ (R00844, EC 1.1.1.94). Catalysed by glycerol-3-phosphate dehydrogenase (NAD(P)+): gpsA.
sn-Glycerol 3-phosphate <=> Glycerol. ATP + Glycerol <=> ADP + sn-Glycerol 3-phosphate (R00847, EC 2.7.1.30). Catalysed by glycerol kinase: glpK (GII14_01835).
sn-Glycerol 3-phosphate <=> Glycerone phosphate. sn-Glycerol 3-phosphate + FAD <=> Glycerone phosphate + FADH2 (R00848, EC 1.1.5.3). Catalysed by glycerol-3-phosphate dehydrogenase: GII14_18095.
sn-Glycerol 3-phosphate <=> 1-Acyl-sn-glycerol 3-phosphate. Acyl phosphate + sn-Glycerol 3-phosphate <=> 1-Acyl-sn-glycerol 3-phosphate + Orthophosphate (R12241, EC 2.3.1.275). Catalysed by acyl phosphate:glycerol-3-phosphate acyltransferase: plsY (GII14_16250).
1-Organyl-2-lyso-sn-glycero-3-phosphocholine <=> 1-Radyl-2-acyl-sn-glycero-3-phosphocholine. 1-Radyl-2-acyl-sn-glycero-3-phosphocholine + H2O <=> 1-Organyl-2-lyso-sn-glycero-3-phosphocholine + Carboxylate (R07387, EC 3.1.1.4). Catalysed by phospholipase A1/A2: GII14_17235.
1,2-Diacyl-sn-glycerol <=> Phosphatidate. ATP + 1,2-Diacyl-sn-glycerol <=> ADP + Phosphatidate (R02240, EC 2.7.1.107). Catalysed by diacylglycerol kinase (ATP): GII14_12735.
N-Acetyl-D-glucosamine 6-phosphate <=> D-Glucosamine 6-phosphate. N-Acetyl-D-glucosamine 6-phosphate + H2O <=> D-Glucosamine 6-phosphate + Acetate (R02059, EC 3.5.1.25). Catalysed by N-acetylglucosamine-6-phosphate deacetylase: nagA (GII14_06330), nagA (GII14_13780).
Globotriaosylceramide <=> Globoside. H2O + Globoside <=> N-Acetyl-D-galactosamine + Globotriaosylceramide (R05963, EC 3.2.1.52). Catalysed by hexosaminidase: GII14_06315.
GM3 <=> GM2. GM2 + H2O <=> GM3 + N-Acetyl-D-galactosamine (R06004, EC 3.2.1.52). Catalysed by hexosaminidase: GII14_06315.
CDP-diacylglycerol <=> Phosphatidylglycerophosphate. CDP-diacylglycerol + sn-Glycerol 3-phosphate <=> CMP + Phosphatidylglycerophosphate (R01801, EC 2.7.8.5). Catalysed by CDP-diacylglycerol---glycerol-3-phosphate 3-phosphatidyltransferase: pgsA (GII14_10285).
Phosphatidylglycerophosphate <=> Phosphatidylglycerol. Phosphatidylglycerophosphate + H2O <=> Phosphatidylglycerol + Orthophosphate (R02029, EC 3.1.3.27). Catalysed by phosphatidylglycerophosphatase A: GII14_06945; phosphatidylglycerophosphatase B: GII14_20085.
Cardiolipin <=> Phosphatidylglycerol. Phosphatidylglycerol + Phosphatidylethanolamine <=> Cardiolipin + Ethanolamine (R11062, EC 2.7.8.-). Catalysed by cardiolipin synthase C: GII14_14640.
D-Glucose 6-phosphate <=> D-Fructose 6-phosphate (R00771, EC 5.3.1.9). Catalysed by glucose-6-phosphate isomerase: GII14_15965.
Lactosylceramide sulfate <=> Gangliotriaosylceramide-II3 sulfate. Gangliotriaosylceramide-II3 sulfate + H2O <=> Lactosylceramide sulfate + N-Acetyl-D-galactosamine (R12963, EC 3.2.1.52). Catalysed by hexosaminidase: GII14_06315.
Glutathione <=> Cys-Gly. Glutathione + H2O <=> Cys-Gly + L-Glutamate (R00494, EC 3.4.19.13). Catalysed by gamma-glutamyltranspeptidase / glutathione hydrolase: ggt (GII14_04465), ggt (GII14_09865).

Name of this pathway: Metabolic pathways - Shewanella chilikensis
KEGG pathway schk01100
